Phenylalanine, tyrosine and tryptophan biosynthesis in an organism or community that the file does not name
Subsystem of FNEB7-bin-1_model_KBase_model (celawson87/reverseEcology), a genome-scale metabolic model of an organism or community that the file does not name. It holds 16 reactions and 15 genes.
The model file names no subsystems; reactions are grouped by the subsystem or pathway that their identifiers have in BiGG, VMH, KEGG or MetaCyc, so a group may be only a fragment of its pathway.

1. L arogenate NADP oxidoreductase, EC 1.3.1.78, 1.3.1.79
   NADP + Pretyrosine => NADPH + CO2 + L-Tyrosine  (cytosol_0)
   Genes: FNEB7-bin-1.genome.CDS.1965

2. Shikimate NADP 3 oxidoreductase, EC 1.1.1.25, 1.1.1.282
   NADP + Shikimate <=> NADPH + H+ + 3-Dehydroshikimate  (cytosol_0)
   Genes: FNEB7-bin-1.genome.CDS.1905

3. Phosphoenolpyruvate 3 phosphoshikimate 5 O 1 carboxyvinyl transferase, EC 2.5.1.19
   Phosphoenolpyruvate + 3-phosphoshikimate <=> Phosphate + 5-O--1-Carboxyvinyl-3-phosphoshikimate  (cytosol_0)
   Genes: FNEB7-bin-1.genome.CDS.2696

4. 5 O 1 Carboxyvinyl 3 phosphoshikimate phosphate lyase chorismate forming, EC 4.2.3.5
   5-O--1-Carboxyvinyl-3-phosphoshikimate => Phosphate + Chorismate  (cytosol_0)
   Genes: FNEB7-bin-1.genome.CDS.1906

5. Chorismate pyruvate-lyase (amino-accepting), EC 4.1.3.27
   L-Glutamine + Chorismate => Pyruvate + L-Glutamate + H+ + Anthranilate  (cytosol_0)
   Genes: (FNEB7-bin-1.genome.CDS.1492) and (FNEB7-bin-1.genome.CDS.2409)

6. N 5 Phospho D ribosylanthranilate pyrophosphate phosphoribosyl transferase, EC 2.4.2.18
   Anthranilate + PRPP => PPi + H+ + N-5-phosphoribosyl-anthranilate  (cytosol_0)
   Genes: FNEB7-bin-1.genome.CDS.1862

7. Chorismate pyruvatemutase, EC 5.4.99.5
   Chorismate => Prephenate  (cytosol_0)
   Genes: FNEB7-bin-1.genome.CDS.1966

8. prephenate hydro lyase decarboxylating phenylpyruvate forming, EC 4.2.1.51, 4.2.1.91
   H+ + Prephenate => H2O + CO2 + Phenylpyruvate  (cytosol_0)
   Genes: FNEB7-bin-1.genome.CDS.1489

9. chorismate pyruvate lyase amino accepting anthranilate forming, EC 4.1.3.27
   NH3 + Chorismate => H2O + Pyruvate + H+ + Anthranilate  (cytosol_0)
   Genes: (FNEB7-bin-1.genome.CDS.2409) and (FNEB7-bin-1.genome.CDS.1492)

10. Phosphoenolpyruvate D erythrose 4 phosphate C 1 carboxyvinyltransferase phosphate hydrolysing 2 carboxy 2 oxoethyl forming, EC 2.5.1.54, 4.1.2.15
   H2O + Phosphoenolpyruvate + D-Erythrose4-phosphate => Phosphate + DAHP  (cytosol_0)
   Genes: FNEB7-bin-1.genome.CDS.2857

11. 2 Dehydro 3 deoxy D arabino heptonate 7 phosphate phosphate lyase cyclyzing, EC 4.2.3.4
   DAHP => Phosphate + 5-Dehydroquinate  (cytosol_0)
   Genes: FNEB7-bin-1.genome.CDS.1908

12. 3-Dehydroquinate hydro-lyase, EC 4.2.1.10
   5-Dehydroquinate => H2O + 3-Dehydroshikimate  (cytosol_0)
   Genes: FNEB7-bin-1.genome.CDS.1909

13. 1 2 Carboxyphenylamino 1 deoxy D ribulose 5 phosphate carboxy lyasecyclizing, EC 4.1.1.48
   H+ + 1-(2-carboxyphenylamino)-1-deoxyribulose 5-phosphate => H2O + CO2 + Indoleglycerol phosphate  (cytosol_0)
   Genes: FNEB7-bin-1.genome.CDS.2411

14. 1S 2R 1 C indol 3 ylglycerol 3 phosphate D glyceraldehyde 3 phosphate lyase, EC 4.1.2.8, 4.2.1.20
   Indoleglycerol phosphate <=> Glyceraldehyde3-phosphate + indol  (cytosol_0)
   Genes: (FNEB7-bin-1.genome.CDS.2412) and (FNEB7-bin-1.genome.CDS.2413)

15. L serine hydro lyase adding indole L tryptophan forming, EC 4.2.1.122, 4.2.1.20
   L-Serine + indol => H2O + L-Tryptophan  (cytosol_0)
   Genes: (FNEB7-bin-1.genome.CDS.2412) and (FNEB7-bin-1.genome.CDS.2413)

16. L-arogenate:NAD+ oxidoreductase, EC 1.3.1.43, 1.3.1.79
   NAD + Pretyrosine => NADH + CO2 + L-Tyrosine  (cytosol_0)
   Genes: FNEB7-bin-1.genome.CDS.1965